blankName (saracardoso/Metabolic_Models): Drug metabolism (part 4 of 4)
Organism: Homo sapiens
572 reactions and 55 genes.

reaction | equation | compartment | EC | gene rule | PMID
CRGLZitr | carboxy-gliclazide [endoplasmic reticulum] -> carboxy-gliclazide [cytosol] | several | - | - | - Closed in the default model.
excretion of carboxy-gliclazide into hepatic vein | carboxy-gliclazide [cytosol] -> carboxy-gliclazide [extracellular] | several | - | - | 8825191 Closed in the default model.
hydroxylation of cerivastatin-M1 to M24 in hepatocytes | H+ + NADPH + O2 + cerivastatin-M1 -> H2O + NADP+ + cerivastatin-M24 | endoplasmic reticulum | 1.14.14.1, 1.14.13.- | CYP2C8 or CYP3A4 | 10976657, 12433802, 9172950, 10976657, 20739906, 9804052, 11129127 Closed in the default model.
CRVSM24itr | cerivastatin-M24 [endoplasmic reticulum] -> cerivastatin-M24 [cytosol] | several | - | - | - Closed in the default model.
efflux of cerivastatin-M24 into bile | ATP [cytosol] + H2O [cytosol] + cerivastatin-M24 [cytosol] -> ADP [cytosol] + H+ [cytosol] + Pi [cytosol] + cerivastatin-M24 [extracellular] | several | - | ABCG2 | - Closed in the default model.
exit of cerivastatin-M24 into hepatic vein | cerivastatin-M24 [cytosol] -> cerivastatin-M24 [extracellular] | several | - | - | 10976657 Closed in the default model.
exit of cerivastatin-M1 into hepatic vein | cerivastatin-M1 [cytosol] -> cerivastatin-M1 [extracellular] | several | - | - | 10976657 Closed in the default model.
demethylation of cerivastatin-M23 to M24 in hepatocytes | 2 H+ + NADPH + O2 + SAH + cerivastatin-M23 -> H2O2 + NADP+ + SAM + cerivastatin-M24 | endoplasmic reticulum | 1.14.14.1, 1.14.13.- | CYP2C8 or CYP3A4 | 10976657, 12433802, 9172950, 10976657, 20739906, 9804052, 11129127 Closed in the default model.
cerivastatin uptake by hepatocytes by active transport | ATP [cytosol] + H2O [cytosol] + cerivastatin [extracellular] -> ADP [cytosol] + H+ [cytosol] + Pi [cytosol] + cerivastatin [cytosol] | several | - | - | 10976657 Closed in the default model.
efflux of cerivastatin by P-gp or BCRP from the enterocytes into lumen | ATP [cytosol] + H2O [cytosol] + cerivastatin [cytosol] -> ADP [cytosol] + H+ [cytosol] + Pi [cytosol] + cerivastatin [extracellular] | several | 3.6.3.44 | ABCB1 or ABCG2 | 20103563 Closed in the default model.
cerivastatin uptake by enterocytes | cerivastatin [extracellular] -> cerivastatin [cytosol] | several | - | - | 10976657 Closed in the default model.
CRVSitr | cerivastatin [cytosol] -> cerivastatin [endoplasmic reticulum] | several | - | - | - Closed in the default model.
demethylation of cerivastatin to M1 in hepatocytes | 2 H+ + NADPH + O2 + SAH + cerivastatin -> H2O2 + NADP+ + SAM + cerivastatin-M1 | endoplasmic reticulum | 1.14.14.1, 1.14.13.- | CYP2C8 or CYP3A4 | 12433802, 9172950, 10976657, 20739906, 9804052, 11129127 Closed in the default model.
glucuronidation of cerivastatin-M1 | UDP-glucuronate + cerivastatin-M1 -> H+ + UDP + cerivastatin-M1-glucuronide | endoplasmic reticulum | 2.4.1.17 | UGT1A1 or UGT1A3 | 9172950, 11950779, 15801541 Closed in the default model.
beta-glucuronidase of cerivastatin-M1-glucuronide to M1 form | H2O + cerivastatin-M1-glucuronide -> glucuronate + cerivastatin-M1 | endoplasmic reticulum | 3.2.1.31 | GUSB | 9172950, 11950779, 15801541 Closed in the default model.
spontaneous conversion of glucuronide to cerivastatin-M22 in hepatocytes | SAM + cerivastatin-M1-glucuronide -> glucuronate + H+ + SAH + cerivastatin-M22 | endoplasmic reticulum | - | - | 9172950, 11950779, 15801541 Closed in the default model.
CRVSM22itr | cerivastatin-M22 [endoplasmic reticulum] -> cerivastatin-M22 [cytosol] | several | - | - | - Closed in the default model.
de-lactonization of cerivastatin-M22 to cerivastatin-M1 in hepatocytes | H+ + H2O + SAH + cerivastatin-M22 -> SAM + cerivastatin-M1 | cytosol | - | - | 9172950, 11950779, 15801541 Closed in the default model.
efflux of cerivastatin-M1 into bile | ATP [cytosol] + H2O [cytosol] + cerivastatin-M1 [cytosol] -> ADP [cytosol] + H+ [cytosol] + Pi [cytosol] + cerivastatin-M1 [extracellular] | several | - | ABCG2 | - Closed in the default model.
hydroxylation of cerivastatin to M23 in hepatocytes | H+ + NADPH + O2 + cerivastatin -> H2O + NADP+ + cerivastatin-M23 | endoplasmic reticulum | 1.14.14.1 | CYP2C8 | 12433802, 9172950, 10976657, 20739906, 9804052, 11129127 Closed in the default model.
glucuronidation of cerivastatin-M23 | UDP-glucuronate + cerivastatin-M23 -> H+ + UDP + cerivastatin-M23-glucuronide | endoplasmic reticulum | 2.4.1.17 | UGT1A1 or UGT1A3 | 9172950, 11950779, 15801541 Closed in the default model.
beta-glucuronidase of cerivastatin-M23-glucuronide to M23 form | H2O + cerivastatin-M23-glucuronide -> glucuronate + cerivastatin-M23 | endoplasmic reticulum | 3.2.1.31 | GUSB | 9172950, 11950779, 15801541 Closed in the default model.
spontaneous conversion of glucuronide to cerivastatin-M31 in hepatocytes | SAM + cerivastatin-M23-glucuronide -> glucuronate + H+ + SAH + cerivastatin-M31 | endoplasmic reticulum | - | - | 9172950, 11950779, 15801541 Closed in the default model.
cerivastatin uptake by hepatocytes | HCO3- [cytosol] + cerivastatin [extracellular] -> HCO3- [extracellular] + cerivastatin [cytosol] | several | - | SLCO1B1 | - Closed in the default model.
uptake of cyclosporine by the enterocytes | cyclosporine [extracellular] <-> cyclosporine [cytosol] | several | - | - | 1540489
efflux of cyclosporine by P-gp from the enterocytes into lumen | ATP [cytosol] + H2O [cytosol] + cyclosporine [cytosol] -> ADP [cytosol] + H+ [cytosol] + Pi [cytosol] + cyclosporine [extracellular] | several | 3.6.3.44 | ABCB1 | 20103563
CSAitr | cyclosporine [cytosol] <-> cyclosporine [endoplasmic reticulum] | several | - | - | -
formation of deoxy-fluvastatin-dinor | CoA + H2O + NAD+ + fluvastatin -> acetyl-CoA + H+ + H2O2 + NADH + deoxy-fluvastatin-dinor | peroxisome | 1.3.3.6, 4.2.1.17, 1.1.1.35, 2.3.1.16 | ACAA1 or EHHADH or HSD17B4 or ACOX1 | 9804052, 8104114 Closed in the default model.
oxidation of fluvastatin to N-desisopropyl-fluvastatin in hepatocytes | 4 H+ + NADPH + O2 + 3 SAH + fluvastatin -> H2O2 + NADP+ + 3 SAM + N-desisopropyl-fluvastatin | endoplasmic reticulum | 1.14.13.- | CYP2C9 | 10064574, 11368292, 8104114, 9804052 Closed in the default model.
excretion of dehydro-gliclazide into bile | ATP [cytosol] + H2O [cytosol] + dehydro-gliclazide [cytosol] -> ADP [cytosol] + H+ [cytosol] + Pi [cytosol] + dehydro-gliclazide [extracellular] | several | - | - | 1794262 Closed in the default model.
dehydrogenation of gliclazide to dehydro-gliclazide in hepatocytes | NADP+ + Gliclazide -> H+ + NADPH + dehydro-gliclazide | cytosol | - | - | 8825191 Closed in the default model.
excretion of dehydro-gliclazide into hepatic vein | dehydro-gliclazide [cytosol] -> dehydro-gliclazide [extracellular] | several | - | - | 8825191 Closed in the default model.
oxidation of pravastatin to desacyl pravastatin in hepatocytes | 6 H+ + NADPH + 5 SAH + pravastatin -> 2 H2O + NADP+ + 5 SAM + desacyl dehydro-pravastatin | endoplasmic reticulum | 1.14.13.- | CYP3A4 | 9929499, 1680649, 9804052, 11192474 Closed in the default model.
DSPVSitr | desacyl dehydro-pravastatin [endoplasmic reticulum] -> desacyl dehydro-pravastatin [cytosol] | several | - | - | - Closed in the default model.
efflux of desacyl dehydro-pravastatin into bile | ATP [cytosol] + H2O [cytosol] + desacyl dehydro-pravastatin [cytosol] -> ADP [cytosol] + H+ [cytosol] + Pi [cytosol] + desacyl dehydro-pravastatin [extracellular] | several | - | ABCC2 or ABCB11 or ABCG2 | 16714062, 17177112 Closed in the default model.
exit of desacyl dehydro-pravastatin into hepatic vein | desacyl dehydro-pravastatin [cytosol] -> desacyl dehydro-pravastatin [extracellular] | several | - | - | 1680649, 11192473, 9804052, 16714062, 18563955 Closed in the default model.
formation of epoxy derivative of tacrolimus in hepatocytes | 3 H+ + O2 + 3 SAH + Tacrolimus -> 3 SAM + 31-O-Desmethyl,19-Hydroxy,37, 39-Epoxy-tacrolimus | endoplasmic reticulum | - | - | 12190331, 7536652, 17965516, 16501005 Closed in the default model.
glucuronidation of fluvastatin | UDP-glucuronate + fluvastatin -> H+ + UDP + fluvstatin-glucuronide | endoplasmic reticulum | - | - | 15801541, 11950779, 8104114 Closed in the default model.
spontaneous conversion of glucuronide to trans-lactone-fluvastatin in hepatocytes | fluvstatin-glucuronide -> glucuronate + trans-lactone-fluvastatin | endoplasmic reticulum | - | - | 15801541, 11950779, 8104114 Closed in the default model.
hydrolysis of lactone to fluvastatin in hepatocytes | H2O + trans-lactone-fluvastatin -> fluvastatin | endoplasmic reticulum | - | - | 15801541, 11950779, 8104114 Closed in the default model.
TLACFVSitr | trans-lactone-fluvastatin [endoplasmic reticulum] -> trans-lactone-fluvastatin [cytosol] | several | - | - | - Closed in the default model.
exit of trans-lactone-fluvastatin into hepatic vein for excretion in urine | trans-lactone-fluvastatin [cytosol] -> trans-lactone-fluvastatin [extracellular] | several | - | - | 8104114, 11368292 Closed in the default model.
efflux of fluvastatin into bile for excretion into faeces | ATP [cytosol] + H2O [cytosol] + fluvastatin [cytosol] -> ADP [cytosol] + H+ [cytosol] + Pi [cytosol] + fluvastatin [extracellular] | several | - | - | - Closed in the default model.
uptake of fluvastatin by enterocytes | HCO3- [cytosol] + fluvastatin [extracellular] -> HCO3- [extracellular] + fluvastatin [cytosol] | several | - | SLCO2B1 | - Closed in the default model.
efflux of fluvastatin from enterocytes into portal blood | fluvastatin [cytosol] -> fluvastatin [extracellular] | several | - | - | 11368292 Closed in the default model.
threo isomer formation of fluvastatin | fluvastatin -> threo-isomer of fluvastain | cytosol | - | - | 8104114 Closed in the default model.
exit of threo-isomer of fluvastain into hepatic vein for excretion in urine | threo-isomer of fluvastain [cytosol] -> threo-isomer of fluvastain [extracellular] | several | - | - | 8104114, 11368292 Closed in the default model.
FVSitx | fluvastatin [cytosol] -> fluvastatin [peroxisome] | several | - | - | - Closed in the default model.
FVSCOAhc | ATP + CoA + fluvastatin -> AMP + PPi + fluvastatin-CoA form | cytosol | - | - | - Closed in the default model.
FVSCOAitx | fluvastatin-CoA form [cytosol] -> fluvastatin-CoA form [peroxisome] | several | - | - | - Closed in the default model.
beta oxidation (4 cycles) & CYP oxidation of fluvastatin-CoA to des-isoproylpropionic-acid-fluvastatin-CoA in hepatocytes | 4 CoA + 2 H2O + 4 NAD+ + NADPH + 2 O2 + fluvastatin-CoA form -> 4 acetyl-CoA + 3 H+ + 2 H2O2 + 4 NADH + NADP+ + des-isoproylpropionic-acid-fluvastatin-CoA | peroxisome | 1.3.3.6, 4.2.1.17, 1.1.1.35, 2.3.1.16, 1.14.13.- | ACAA1 or EHHADH or HSD17B4 or CYP2C9 or ACOX1 | 9804052, 8104114 Closed in the default model.
PROFVSCOAitx | des-isoproylpropionic-acid-fluvastatin-CoA [peroxisome] -> des-isoproylpropionic-acid-fluvastatin-CoA [cytosol] | several | - | - | - Closed in the default model.
thioesterase/ hydrolase for release of des-isoproylpropionic-acid-fluvastatin in hepatocytes | H2O + 2 SAM + des-isoproylpropionic-acid-fluvastatin-CoA -> CoA + 2 H+ + 2 SAH + des-isoproylpropionic-acid-fluvastatin | cytosol | - | - | 9804052, 8104114 Closed in the default model.
exit of des-isoproylpropionic-acid-fluvastatin into hepatic vein | des-isoproylpropionic-acid-fluvastatin [cytosol] -> des-isoproylpropionic-acid-fluvastatin [extracellular] | several | - | - | 8104114, 11368292 Closed in the default model.
FVSitr | fluvastatin [cytosol] -> fluvastatin [endoplasmic reticulum] | several | - | - | - Closed in the default model.
excretion of gliclazide into bile | ATP [cytosol] + H2O [cytosol] + Gliclazide [cytosol] -> ADP [cytosol] + H+ [cytosol] + Pi [cytosol] + Gliclazide [extracellular] | several | - | - | 1794262 Closed in the default model.
uptake of gliclazide into enterocytes | Gliclazide [extracellular] -> Gliclazide [cytosol] | several | - | - | 18844675, 1794262 Closed in the default model.
GLZitr | Gliclazide [cytosol] -> Gliclazide [endoplasmic reticulum] | several | - | - | - Closed in the default model.
oxidation of gliclazide to methyl-hydroxy-gliclazide in hepatocytes | H+ + NADPH + O2 + Gliclazide -> H2O + NADP+ + Methyl-hydroxy-gliclazide | endoplasmic reticulum | 1.14.13.-, 1.14.14.1 | CYP2C18 or CYP2C9 or CYP2C19 | 18204476, 1794262, 17517049, 8825191, 3984386 Closed in the default model.
MHGLZitr | Methyl-hydroxy-gliclazide [endoplasmic reticulum] -> Methyl-hydroxy-gliclazide [cytosol] | several | - | - | - Closed in the default model.
excretion of Methyl-hydroxy-gliclazide into bile | ATP [cytosol] + H2O [cytosol] + Methyl-hydroxy-gliclazide [cytosol] -> ADP [cytosol] + H+ [cytosol] + Pi [cytosol] + Methyl-hydroxy-gliclazide [extracellular] | several | - | - | 1794262 Closed in the default model.
excretion of Methyl-hydroxy-gliclazide into hepatic vein | Methyl-hydroxy-gliclazide [cytosol] -> Methyl-hydroxy-gliclazide [extracellular] | several | - | - | 8825191 Closed in the default model.
oxidation of losartan to active metabolite EXP3174 (M6) in hepatocytes | O2 + Losartan -> H+ + H2O + Losartan-E3174/ losartan-M6 | endoplasmic reticulum | 1.14.13.- | CYP2C9 or CYP3A4 | 16029066, 7736913, 1352222, 8529329, 7736926, 11408373 Closed in the default model.
glucuronidation of losartan-M6 to losartan-M4 in hepatocytes | UDP-glucuronate + Losartan-E3174/ losartan-M6 -> UDP + Losartan-M4 (glucuronide derivative) | endoplasmic reticulum | - | - | 16029066, 1352222, 18378273 Closed in the default model.
LST4EXPitr | Losartan-E3174/ losartan-M6 [endoplasmic reticulum] -> Losartan-E3174/ losartan-M6 [cytosol] | several | - | - | - Closed in the default model.
uptake of Losartan-E3174 into hepatocytes | chloride [cytosol] + Losartan-E3174/ losartan-M6 [extracellular] -> chloride [extracellular] + Losartan-E3174/ losartan-M6 [cytosol] | several | - | - | 12024214 Closed in the default model.
uptake of losartan via antiport into enterocytes | chloride [cytosol] + Losartan [extracellular] <-> chloride [extracellular] + Losartan [cytosol] | several | - | - | 12024214
efflux of Torasemide-M1 into hepatic vein | chloride [extracellular] + Torasemide-M1 [cytosol] -> chloride [cytosol] + Torasemide-M1 [extracellular] | several | - | - | 9474471 Closed in the default model.
uptake of Losartan-N2-glucuronide / Losartan-M7 into hepatocytes | chloride [cytosol] + Losartan-N2-glucuronide / Losartan-M7 [extracellular] -> chloride [extracellular] + Losartan-N2-glucuronide / Losartan-M7 [cytosol] | several | - | - | 12024214 Closed in the default model.
efflux of Torasemide-M3 into hepatic vein | chloride [extracellular] + Torasemide-M3 [cytosol] -> chloride [cytosol] + Torasemide-M3 [extracellular] | several | - | - | 9474471 Closed in the default model.
efflux of Torasemide-M5 into hepatic vein | chloride [extracellular] + Torasemide-M5 [cytosol] -> chloride [cytosol] + Torasemide-M5 [extracellular] | several | - | - | 9474471 Closed in the default model.
efflux of Torasemide into hepatic vein | chloride [extracellular] + Torasemide [cytosol] -> chloride [cytosol] + Torasemide [extracellular] | several | - | - | 9474471 Closed in the default model.
uptake of torasemide into enterocytes via antiport | HCO3- [cytosol] + Torasemide [extracellular] -> HCO3- [extracellular] + Torasemide [cytosol] | several | - | - | - Closed in the default model.
TMDitr | Torasemide [cytosol] -> Torasemide [endoplasmic reticulum] | several | - | - | - Closed in the default model.
tolyl methylhydroxylation of torasemide in hepatocytes | H+ + NADPH + O2 + Torasemide -> H2O + NADP+ + Torasemide-M1 | endoplasmic reticulum | 1.14.13.- | CYP2C9 | 7891318, 9474471, 15592327, 16969365, 19442083 Closed in the default model.
oxidation of torasemide-M1 to M5 in hepatocytes | O2 + Torasemide-M1 -> H+ + H2O + Torasemide-M5 | endoplasmic reticulum | 1.14.13.- | CYP2C9 | 7891318, 9474471, 15592327, 16969365, 19442083 Closed in the default model.
TMDM1itr | Torasemide-M1 [endoplasmic reticulum] -> Torasemide-M1 [cytosol] | several | - | - | - Closed in the default model.
hydroxylation of torasemide to torasemide-M3 in hepatocytes | H+ + NADPH + O2 + Torasemide -> H2O + NADP+ + Torasemide-M3 | endoplasmic reticulum | - | - | 7891318, 9474471, 15592327, 16969365, 19442083 Closed in the default model.
uptake of torasemide into hepatocytes via OAT1 | AKG [cytosol] + Na+ [extracellular] + Torasemide [extracellular] -> AKG [extracellular] + Na+ [cytosol] + Torasemide [cytosol] | several | - | SLC22A6 | 15039295, 16934049, 15592327, 10919840 Closed in the default model.
uptake of torasemide into enterocytes via diffusion | Torasemide [extracellular] -> Torasemide [cytosol] | several | - | - | - Closed in the default model.
efflux of losartan by P-gp from the enterocytes into lumen | ATP [cytosol] + H2O [cytosol] + Losartan [cytosol] -> ADP [cytosol] + H+ [cytosol] + Pi [cytosol] + Losartan [extracellular] | several | 3.6.3.44 | ABCB1 | 20103563
uptake of losartan via diffusion into enterocytes | Losartan [extracellular] -> Losartan [cytosol] | several | - | - | 10725273, 18824524 Closed in the default model.
LSTNitr | Losartan [cytosol] -> Losartan [endoplasmic reticulum] | several | - | - | - Closed in the default model.
formation of losartan-N1-glucuronide in hepatocytes | UDP-glucuronate + Losartan -> UDP + Losartan-N1-glucuronide | endoplasmic reticulum | 2.4.1.17 | UGT1A10 | 18378273 Closed in the default model.
oxidation of losartan to Losartan-M1 in hepatocytes | H+ + NADPH + O2 + Losartan -> H2O + NADP+ + Losartan-M1 | endoplasmic reticulum | 1.14.13.- | CYP2C9 or CYP3A4 | 16029066, 1352222, 18378273 Closed in the default model.
oxidation of losartan to Losartan-M2 in hepatocytes | H+ + NADPH + O2 + Losartan -> H2O + NADP+ + Losartan-M2 | endoplasmic reticulum | 1.14.13.- | CYP2C9 or CYP3A4 | 16029066, 1352222, 18378273 Closed in the default model.
oxidation of losartan to Losartan-M5 in hepatocytes | H+ + NADPH + O2 + Losartan -> H2O + NADP+ + Losartan-M5 | endoplasmic reticulum | 1.14.13.- | CYP2C9 or CYP3A4 | 16029066, 1352222, 18378273 Closed in the default model.
glucuronidation of losartan to losartan-M7/Losartan-N2-glucuronide in hepatocytes | UDP-glucuronate + Losartan -> UDP + Losartan-N2-glucuronide / Losartan-M7 | endoplasmic reticulum | 2.4.1.17 | UGT2B7 or UGT2B17 or UGT1A9 or UGT1A1 or UGT1A8 or UGT1A10 or UGT1A3 or UGT1A7 or UGT1A4 | 16029066, 1352222, 18378273 Closed in the default model.
LSTNM7itr | Losartan-N2-glucuronide / Losartan-M7 [endoplasmic reticulum] -> Losartan-N2-glucuronide / Losartan-M7 [cytosol] | several | - | - | - Closed in the default model.
reconversion of open acid form to lactone form of lovastatin | ATP + lovastatin-hydroxyacid form -> AMP + PPi + lovastatin lactone form | cytosol | - | - | 11560866, 7905377, 11950779 Closed in the default model.
conversion of pro-durg lovastatin to active hydroxyacid form in hepatocytes | H2O + lovastatin lactone form -> H+ + lovastatin-hydroxyacid form | cytosol | 3.1.1.2 | PON3 | 9929499, 15772423, 1929403
efflux of lovastatin acid by P-gp from the enterocytes into lumen | ATP [cytosol] + H2O [cytosol] + lovastatin-hydroxyacid form [cytosol] -> ADP [cytosol] + H+ [cytosol] + Pi [cytosol] + lovastatin-hydroxyacid form [extracellular] | several | 3.6.3.44 | ABCB1 | 20103563
LVSTACIDitr | lovastatin-hydroxyacid form [cytosol] <-> lovastatin-hydroxyacid form [endoplasmic reticulum] | several | - | - | -
hydroxylation of lovastatin-hydroxyacid form to 6-beta-hydroxy-lovastatin-acid form | H+ + NADPH + O2 + lovastatin-hydroxyacid form -> H2O + NADP+ + 6'-beta-hydroxy-lovastatin-acid form | endoplasmic reticulum | 1.14.13.-, 1.14.14.1 | CYP3A5 or CYP2C8 or CYP3A4 | 15998357
hydroxylation of lovastatin-hydroxyacid form to 6-beta-hydroxy-lovastatin-acid form | H+ + NADPH + O2 + lovastatin-hydroxyacid form -> 2 H2O + NADP+ + 6'-exomethylene-lovastatin-acid form | endoplasmic reticulum | 1.14.13.-, 1.14.14.1 | CYP3A5 or CYP2C8 or CYP3A4 | 15998357
efflux of lovastatin lactone by P-gp from the enterocytes into lumen | ATP [cytosol] + H2O [cytosol] + lovastatin lactone form [cytosol] -> ADP [cytosol] + H+ [cytosol] + Pi [cytosol] + lovastatin lactone form [extracellular] | several | 3.6.3.44 | ABCB1 | 20103563
uptake of lovastatin by enterocytes | lovastatin lactone form [extracellular] <-> lovastatin lactone form [cytosol] | several | - | - | 16714062
LVSTitr | lovastatin lactone form [cytosol] <-> lovastatin lactone form [endoplasmic reticulum] | several | - | - | -
oxidation of lovastatin to 3-hydroxy-lovastatin in hepatocytes | H+ + NADPH + O2 + lovastatin lactone form -> H2O + NADP+ + 3''-hydroxy-lovastatin lactone form | endoplasmic reticulum | 1.14.13.-, 1.14.14.1 | CYP3A5 or CYP2C8 or CYP3A4 | 1929403, 15998357, 11029845
3HLVSTitr | 3''-hydroxy-lovastatin lactone form [endoplasmic reticulum] <-> 3''-hydroxy-lovastatin lactone form [cytosol] | several | - | - | -
oxidation of lovastatin to 6-beta-hydroxy-lovastatin in hepatocytes | H+ + NADPH + O2 + lovastatin lactone form -> H2O + NADP+ + 6'-beta-hydroxy-lovastatin lactone form | endoplasmic reticulum | 1.14.13.-, 1.14.14.1 | CYP3A5 or CYP2C8 or CYP3A4 | 1929403, 15998357, 11029845
oxidation of lovastatin to 6-exomethylene-lovastatin in hepatocytes | H+ + NADPH + O2 + lovastatin lactone form -> 2 H2O + NADP+ + 6'-exomethylene-lovastatin lactone form | endoplasmic reticulum | 1.14.13.-, 1.14.14.1 | CYP3A5 or CYP2C8 or CYP3A4 | 1929403, 15998357, 11029845
efflux of midazolam-glucuronide into hepatic vein | Midazolam-glucuronide [cytosol] -> Midazolam-glucuronide [extracellular] | several | - | - | 18256203, 7199324 Closed in the default model.
uptake of midazolam by enterocytes | Midazolam [extracellular] <-> Midazolam [cytosol] | several | - | - | 17498391
efflux of midazolam by P-gp from the enterocytes into lumen | ATP [cytosol] + H2O [cytosol] + Midazolam [cytosol] -> ADP [cytosol] + H+ [cytosol] + Pi [cytosol] + Midazolam [extracellular] | several | 3.6.3.44 | ABCB1 | 12751631
MDZitr | Midazolam [cytosol] <-> Midazolam [endoplasmic reticulum] | several | - | - | -
MDZGLChr | UDP-glucuronate + Midazolam -> UDP + Midazolam-glucuronide | endoplasmic reticulum | - | - | - Closed in the default model.
MDZGLCitr | Midazolam-glucuronide [endoplasmic reticulum] -> Midazolam-glucuronide [cytosol] | several | - | - | - Closed in the default model.
efflux of pitavastatin by BCRP from the enterocytes into lumen | ATP [cytosol] + H2O [cytosol] + pitavastatin [cytosol] -> ADP [cytosol] + H+ [cytosol] + Pi [cytosol] + pitavastatin [extracellular] | several | - | ABCG2 | - Closed in the default model.
uptake of pitavastatin by enterocytes | HCO3- [cytosol] + pitavastatin [extracellular] -> HCO3- [extracellular] + pitavastatin [cytosol] | several | - | SLCO1A2 or SLCO2B1 | - Closed in the default model.
efflux of pitavastatin from enterocytes into portal blood | pitavastatin [cytosol] -> pitavastatin [extracellular] | several | - | - | 17721009, 17657716, 17086094 Closed in the default model.
PTVSTitr | pitavastatin [cytosol] -> pitavastatin [endoplasmic reticulum] | several | - | - | - Closed in the default model.
glucuronidation of pitavastatin in hepatocytes | 2 UDP-glucuronate + pitavastatin -> 2 UDP + pitavastatin-glucuronide | endoplasmic reticulum | 2.4.1.17 | UGT1A6 or UGT2B7 or UGT1A1 or UGT1A3 or UGT1A4 | 12519692, 15801541, 11950779 Closed in the default model.
spontaneous conversion of glucuronide to lactone form of pitavastatin in hepatocytes | pitavastatin-glucuronide -> 2 glucuronate + pitavastatin-lactone | endoplasmic reticulum | - | - | 12519692, 15801541, 11950779 Closed in the default model.
hydrolysis of latone to free acid form of pitavastatin in hepatocytes | 2 H2O + pitavastatin-lactone -> 2 H+ + pitavastatin | endoplasmic reticulum | 3.1.1.2 | PON3 | 12519692, 15801541, 11950779 Closed in the default model.
oxidation of pitavastatin to pitavastatin-M13 in hepatocytes | H+ + NADPH + 2 O2 + pitavastatin -> H2O2 + NADP+ + pitavastatin-M13 | endoplasmic reticulum | 1.14.13.-, 1.14.14.1 | CYP2C9 or CYP2C8 | 12519692, 10077432 Closed in the default model.
PTVSTM13itr | pitavastatin-M13 [endoplasmic reticulum] -> pitavastatin-M13 [cytosol] | several | - | - | - Closed in the default model.
PTVSTM13te | pitavastatin-M13 [cytosol] -> pitavastatin-M13 [extracellular] | several | - | - | - Closed in the default model.
oxidation of pitavastatin to pitavastatin-M3 in hepatocytes | O2 + pitavastatin -> 2 H2O + pitavastatin-M3 | endoplasmic reticulum | 1.14.13.- | CYP3A4 | 12519692, 10077432 Closed in the default model.
PTVSTLACitr | pitavastatin-lactone [endoplasmic reticulum] -> pitavastatin-lactone [cytosol] | several | - | - | - Closed in the default model.
exit of pravastatin-lactone into hepatic vein | pitavastatin-lactone [cytosol] -> pitavastatin-lactone [extracellular] | several | - | - | 12519692, 22356292 Closed in the default model.
pravastatin efflux into lumen for excretion into feces | ATP [cytosol] + H2O [cytosol] + pravastatin [cytosol] -> ADP [cytosol] + H+ [cytosol] + Pi [cytosol] + pravastatin [extracellular] | several | - | ABCC2 or ABCG2 | 17177112 Closed in the default model.
uptake of pravastatin by enterocytes via proton coupled mechanism | H+ [extracellular] + pravastatin [extracellular] -> H+ [cytosol] + pravastatin [cytosol] | several | - | - | 11192473, 1680649, 11192473 Closed in the default model.
pravastatin exit into portal blood | pravastatin [cytosol] -> pravastatin [extracellular] | several | - | - | 11192473 Closed in the default model.
uptake of pravastatin by enterocytes | HCO3- [cytosol] + pravastatin [extracellular] -> HCO3- [extracellular] + pravastatin [cytosol] | several | - | SLCO2B1 | 12724351 Closed in the default model.
PVSitr | pravastatin [cytosol] -> pravastatin [endoplasmic reticulum] | several | - | - | - Closed in the default model.
glucuronidation of pravastatin in hepatocytes | UDP-glucuronate + pravastatin -> H+ + UDP + pravastatin glucuronide | endoplasmic reticulum | - | - | 1680649, 11950779 Closed in the default model.
PVSGLUCitr | pravastatin glucuronide [endoplasmic reticulum] -> pravastatin glucuronide [cytosol] | several | - | - | - Closed in the default model.
efflux of pravastatin glucuronide into bile | ATP [cytosol] + H2O [cytosol] + pravastatin glucuronide [cytosol] -> ADP [cytosol] + H+ [cytosol] + Pi [cytosol] + pravastatin glucuronide [extracellular] | several | - | ABCC2 or ABCB11 or ABCG2 | 16714062, 17177112 Closed in the default model.
exit of pravastatin glucuronide into hepatic vein | pravastatin glucuronide [cytosol] -> pravastatin glucuronide [extracellular] | several | - | - | 1680649, 11192473, 9804052, 16714062, 18563955 Closed in the default model.
formation of triol metabolite of pravastatin in hepatocytes | 2 H+ + 2 NADPH + 2 O2 + pravastatin -> H2O2 + 2 NADP+ + triol metabolite of pravastatin | endoplasmic reticulum | 1.14.13.- | CYP3A4 | 9929499, 1680649, 9804052, 11192474 Closed in the default model.
TRIPVSitr | triol metabolite of pravastatin [endoplasmic reticulum] -> triol metabolite of pravastatin [cytosol] | several | - | - | - Closed in the default model.
efflux of triol metabolite of pravastatin into bile | ATP [cytosol] + H2O [cytosol] + triol metabolite of pravastatin [cytosol] -> ADP [cytosol] + H+ [cytosol] + Pi [cytosol] + triol metabolite of pravastatin [extracellular] | several | - | ABCC2 or ABCB11 or ABCG2 | 16714062, 17177112 Closed in the default model.
exit of triol metabolite of pravastatin into hepatic vein | triol metabolite of pravastatin [cytosol] -> triol metabolite of pravastatin [extracellular] | several | - | - | 1680649, 11192473, 9804052, 16714062, 18563955 Closed in the default model.
efflux of simvastatin dihydroxy acid form into bile | ATP [cytosol] + H2O [cytosol] + simvastatin dihydroxy acid form [cytosol] -> ADP [cytosol] + H+ [cytosol] + Pi [cytosol] + simvastatin dihydroxy acid form [extracellular] | several | - | ABCB1 | -
efflux of simvastatin dihydroxy acid form into hepatic vein | simvastatin dihydroxy acid form [cytosol] <-> simvastatin dihydroxy acid form [extracellular] | several | - | - | 1971563
beta-glucuronidation of simvastatin-acyl-glucuronide to simvastatin dihydroxy acid form | H2O + simvastatin-acyl-glucuronide -> glucuronate + H+ + simvastatin dihydroxy acid form | endoplasmic reticulum | 3.2.1.31 | GUSB | 11950779 Closed in the default model.
glucuronidation of the open acid form of simvastatin | UDP-glucuronate + simvastatin dihydroxy acid form -> UDP + simvastatin-acyl-glucuronide | endoplasmic reticulum | 2.4.1.17 | UGT1A1 or UGT1A3 | 11950779 Closed in the default model.
spontaneous conversion of glucuronide to lactone form of simvastatin | simvastatin-acyl-glucuronide -> glucuronate + simvastatin lactone form | endoplasmic reticulum | - | - | 11950779 Closed in the default model.
efflux of simvastatin by P-gp from the enterocytes into lumen | ATP [cytosol] + H2O [cytosol] + simvastatin lactone form [cytosol] -> ADP [cytosol] + H+ [cytosol] + Pi [cytosol] + simvastatin lactone form [extracellular] | several | 3.6.3.44 | ABCB1 | 15616150
uptake of simvastatin by enterocytes | simvastatin lactone form [extracellular] <-> simvastatin lactone form [cytosol] | several | - | - | 16714062
conversion of simvastatin pro-drug to active form | H2O + simvastatin lactone form -> H+ + simvastatin dihydroxy acid form | cytosol | 3.1.1.2 | PON3 | 1976071, 9321523, 1971563, 11950779 Closed in the default model.
conversion of open acid form to lactone form of simvastatin | ATP + simvastatin dihydroxy acid form -> AMP + PPi + simvastatin lactone form | cytosol | - | - | 11950779 Closed in the default model.
SMVitr | simvastatin lactone form [cytosol] -> simvastatin lactone form [endoplasmic reticulum] | several | - | - | - Closed in the default model.
SMVACIDitr | simvastatin dihydroxy acid form [cytosol] -> simvastatin dihydroxy acid form [endoplasmic reticulum] | several | - | - | - Closed in the default model.
uptake of simvastatin by hepatocytes | HCO3- [cytosol] + simvastatin lactone form [extracellular] -> HCO3- [extracellular] + simvastatin lactone form [cytosol] | several | - | SLCO1B1 | 21245207, 19785645, 21942630 Closed in the default model.
uptake of tacrolimus by enterocytes | Tacrolimus [extracellular] <-> Tacrolimus [cytosol] | several | - | - | 12676880
efflux of tacrolimus into intestinal lumen by P-gp | ATP [cytosol] + H2O [cytosol] + Tacrolimus [cytosol] -> ADP [cytosol] + H+ [cytosol] + Pi [cytosol] + Tacrolimus [extracellular] | several | - | ABCB1 | -
TACRitr | Tacrolimus [cytosol] <-> Tacrolimus [endoplasmic reticulum] | several | - | - | -